Two-component system - Cyanobacterium sp. DS4
KEGG pathway cyd02020
Organism: Cyanobacterium sp. DS4 (Prokaryotes > Bacteria > Cyanobacteriota > Cyanobacterium)
The steps and any description are KEGG's general ones. This genome's genes are matched to them by orthology.
Only part of this genome's gene assignments is listed here.
Class: Environmental Information Processing > Signal transduction

Genes
cydB (Dongsha4_07680): cytochrome bd ubiquinol oxidase subunit II [K00426; EC 7.1.1.7]
kdpA (Dongsha4_15670): potassium-transporting ATPase potassium-binding subunit [K01546]
kdpB (Dongsha4_15655): potassium-transporting ATPase ATP-binding subunit [K01547; EC 7.2.2.6]
kdpC (Dongsha4_15645): potassium-transporting ATPase KdpC subunit [K01548]
wecB (Dongsha4_06200): UDP-N-acetylglucosamine 2-epimerase (non-hydrolysing) [K01791; EC 5.1.3.14]
cheB (Dongsha4_17020): two-component system, chemotaxis family, protein-glutamate methylesterase/glutaminase [K03412; EC 3.1.1.61, 3.5.1.44]
Dongsha4_02485: TRAP transporter substrate-binding protein [K11688]
